One subsystem of Path2Models BMID000000141609, a genome-scale metabolic model of Rhizobium loti (strain MAFF303099): 5 reactions and 2 genes.
The model assigns no subsystems; reactions are grouped by the KEGG pathway of their KEGG reaction, so a group may be only a fragment of its pathway. Arrows are two-way because the pipeline did not curate directions.

- H(+) + NADH(2-) + 17alpha-hydroxyprogesterone ⇌ 17alpha-hydroxypregnenolone + NAD(+) in the intracellular. 17alpha-Hydroxypregnenolone:NAD+ 3-oxidoreductase (EC 1.1.1.145, 5.3.3.1), encoded by mlr2180. KEGG R03327.
- H(+) + NADH(2-) + androstenedione ⇌ dehydroepiandrosterone + NAD(+) in the intracellular. 3beta-Hydroxyandrost-5-en-17-one:NAD+ 3-oxidoreductase/delta5-delta-4 isomerase (EC 1.1.1.145, 5.3.3.1), encoded by mlr2180. KEGG R01837.
- H(+) + NADH(2-) + progesterone ⇌ pregnenolone + NAD(+) in the intracellular. Pregnenolone:NAD+ 3-oxidoreductase (EC 1.1.1.145, 1.1.1.51, 5.3.3.1), encoded by mlr2180. KEGG R02216.
- H(+) + 5alpha-androstane-3,17-dione + NADPH ⇌ NADP(+) + androsterone in the intracellular. Androsterone:NADP+ oxidoreductase (EC 1.1.1.209, 1.1.1.213, 1.1.1.50), encoded by MetaCyc_GJ9L_5717_MONOMER. KEGG R02477.
- H(+) + androstenedione + NADPH ⇌ testosterone + NADP(+) in the intracellular. Testosterone:NADP+ 17-oxidoreductase (EC 1.1.1.239, 1.1.1.51, 1.1.1.62, 1.1.1.63, 1.1.1.64), no gene assigned. KEGG R01838.

Genes: mlr2180, MetaCyc_GJ9L_5717_MONOMER

Subsystem: Steroid hormone biosynthesis